AGORA2 Bacteroides sp D1: Valine, leucine, and isoleucine metabolism
Organism: Bacteroides sp D1
24 reactions and 15 genes.

1. dihydroxy-acid dehydratase (2,3-dihydroxy-3-methylbutanoate), EC 4.2.1.9
   (R)-2,3-Dihydroxy-3-methylbutanoate => 3-methyl-2-oxobutanoate + H2O  (cytosol)
   Genes: 556258.5.2488.peg

2. 3-methyl-2-oxobutanoate synthase, EC 2.3.3.13, 4.1.3.12
   3-Carboxy-3-hydroxy-4-methylpentanoate + CoA + H+ <=> 3-methyl-2-oxobutanoate + Acetyl-CoA + H2O  (cytosol)
   Genes: 556258.5.3693.peg

3. Valine Transaminase, EC 2.6.1.42, 2.6.1.6
   2-Oxoglutarate + L-valine <=> 3-methyl-2-oxobutanoate + L-glutamate  (cytosol)
   Genes: 556258.5.2966_18.peg

4. Isoleucine Transaminase, EC 2.6.1.42
   2-Oxoglutarate + L-isoleucine <=> 3-methyl-2-oxopentanoate + L-glutamate  (cytosol)
   Genes: 556258.5.2966_18.peg

5. Leucine Transaminase, EC 2.6.1.42, 2.6.1.6, 2.6.1.67
   2-Oxoglutarate + L-leucine <=> 4-methyl-2-oxopentanoate + L-glutamate  (cytosol)
   Genes: 556258.5.2966_18.peg

6. citramalate synthase
   Acetyl-CoA + H2O + Pyruvate => (R)-2-Methylmalate + CoA + H+  (cytosol)
   Genes: 556258.5.3690.peg

7. (2R,3S)-3-methylmalate:NAD+ oxidoreductase
   D-erythro-3-Methylmalate + NAD+ => 2-Oxobutanoate + CO2 + NADH  (cytosol)
   Genes: 556258.5.3689.peg

8. (S)-2-Aceto-2-hydroxybutanoate pyruvate-lyase (carboxylating), EC 2.2.1.6
   2-Oxobutanoate + Hydroxy ethyl Thiamin diphosphate <=> (S)-2-Aceto-2-hydroxybutanoate + Thiamine diphosphate  (cytosol)
   Genes: 556258.5.2486_7.peg or 556258.5.2487_6.peg

9. (S)-2-Aceto-2-hydroxybutanoate isomerase, EC 1.1.1.86, 5.4.99.3
   (S)-2-Aceto-2-hydroxybutanoate <=> (R)-3-Hydroxy-3-methyl-2-oxopentanoate  (cytosol)
   Genes: 556258.5.peg.2484

10. (R)-2,3-Dihydroxy-3-methylpentanoate:NADP+ oxidoreductase, EC 1.1.1.86
   (R)-2,3-Dihydroxy-3-methylpentanoate + NADP+ <=> (R)-3-Hydroxy-3-methyl-2-oxopentanoate + H+ + NADPH  (cytosol)
   Genes: 556258.5.peg.2484

11. ketol-acid reductoisomerase (2-Acetolactate), EC 1.1.1.86
   (S)-2-Aceto-2-hydroxybutanoate + H+ + NADPH <=> (R)-2,3-Dihydroxy-3-methylpentanoate + NADP+  (cytosol)
   Genes: 556258.5.2484.peg

12. Dihydroxy-acid dehydratase (2,3-dihydroxy-3-methylpentanoate), EC 4.2.1.9
   (R)-2,3-Dihydroxy-3-methylpentanoate => 3-methyl-2-oxopentanoate + H2O  (cytosol)
   Genes: 556258.5.2488.peg

13. pyruvatethiamin diphosphate acetaldehydetransferase, EC 2.2.1.6
   H+ + Pyruvate + Thiamine diphosphate => CO2 + Hydroxy ethyl Thiamin diphosphate  (cytosol)
   Genes: 556258.5.peg.2486 and 556258.5.peg.2487

14. 2-Acetolactate pyruvate-lyase (carboxylating), EC 2.2.1.6
   (S)-2-Acetolactate + Thiamine diphosphate <=> Hydroxy ethyl Thiamin diphosphate + Pyruvate  (cytosol)
   Genes: 556258.5.2486_7.peg or 556258.5.2487_6.peg

15. 3-isopropylmalate dehydrogenase (EC 1.1.1.85)
   3-Carboxy-2-hydroxy-4-methylpentanoate + NAD+ <=> 3-Carboxy-4-methyl-2-oxopentanoate + H+ + NADH  (cytosol)
   Genes: 556258.5.3689.peg

16. 2-Oxo-4-methyl-3-carboxypentanoate decarboxylation, EC 1.1.1.85
   3-Carboxy-4-methyl-2-oxopentanoate + H+ => 4-methyl-2-oxopentanoate + CO2  (cytosol)

17. 3-isopropylmalate dehydratase, EC 4.2.1.33
   3-Carboxy-2-hydroxy-4-methylpentanoate <=> 2-Isopropylmaleate + H2O  (cytosol)
   Genes: 556258.5.3691_16.peg or 556258.5.3692_15.peg

18. 2-isopropylmalate hydratase, EC 4.2.1.33
   2-Isopropylmaleate + H2O <=> 3-Carboxy-3-hydroxy-4-methylpentanoate  (cytosol)
   Genes: 556258.5.3691_16.peg or 556258.5.3692_15.peg

19. ketol-acid reductoisomerase (2,3-dihydroxy-3-methylbutanoate), EC 1.1.1.86
   (R)-2,3-Dihydroxy-3-methylbutanoate + NADP+ <=> (S)-2-Acetolactate + H+ + NADPH  (cytosol)
   Genes: 556258.5.2484.peg

20. (S)-2-Acetolactate isomerase, EC 5.4.99.3, 1.1.1.86
   (S)-2-Acetolactate <=> 2-Oxo-3-hydroxyisovalerate  (cytosol)
   Genes: 556258.5.2484.peg

21. ketol-acid reductoisomerase (2,3-dihydroxy-3-methylbutanoate), EC 1.1.1.86
   (R)-2,3-Dihydroxy-3-methylbutanoate + NADP+ <=> 2-Oxo-3-hydroxyisovalerate + H+ + NADPH  (cytosol)
   Genes: 556258.5.2484.peg

22. Leucine oxidation by gut bacteria
   2 H2O + 3 L-leucine => CO2 + 2 Isocaproate + Isovalerate, 3-Methylbutanoate + 3 Ammonium  (cytosol)

23. Methylmalonyl Coenzyme A Decarboxylase, EC 4.1.1.9
   H+ + (S)-methylmalonyl-CoA(5-) => CO2 + Propanoyl-CoA  (cytosol)
   Genes: 556258.5.peg.3571 and 556258.5.peg.3574

24. Valine oxidation by gut bacteria
   4 H2O + 5 L-valine => CO2 + H+ + 6 Isobutyrate, 2-Methylpropanoate + 5 Ammonium  (cytosol)